AGORA2 Clostridium perfringens B str ATCC 3626: Urea cycle
Organism: Clostridium perfringens B str ATCC 3626
7 reactions and 14 genes.

- N(2)-acetyl-L-ornithine + H2O <-> Acetate + Ornithine in the cytosol. Acetylornithine deacetylase, reversible (EC 3.5.1.14, 3.5.1.16), encoded by AC1_RS08440 or AC1_RS00525.
- L-arginine + Glycine <-> guanidinoacetic acid + Ornithine in the cytosol. Glycine Amidinotransferase, Cytosolic (EC 2.1.4.1), encoded by WP_003453088.1 or AC1_RS06455.
- Carbamoyl phosphate + Ornithine <-> L-citrulline + H+ + phosphate in the cytosol. ornithine carbamoyltransferase (EC 2.1.3.3), encoded by WP_003457540.1 or AC1_RS07875.
- L-citrulline + H2O + 2 H+ -> CO2 + Ammonium + Ornithine in the cytosol. L Citrulline N5 carbamoyldihydrolase, encoded by WP_003456965.1 or WP_003459238.1 or AC1_RS12445 or AC1_RS06365 or WP_003460728.1.
- H+ + Ornithine -> CO2 + Putrescine in the cytosol. Ornithine Decarboxylase (EC 4.1.1.17), encoded by lysA or AC1_RS15130.
- S-Adenosylmethioninamine + Putrescine -> 5-Methylthioadenosine + H+ + Spermidine in the cytosol. Spermidine Synthase (EC 2.5.1.16), encoded by AC1_RS01390.
- L-Glutamate 5-semialdehyde -> 1-Pyrroline-5-carboxylate + H2O + H+ in the cytosol. L-Glutamate 5-Semialdehyde Dehydratase (Spontaneous), no gene assigned.